Reactions with no subsystem in Chlamydomonas reinhardtii
Subsystem of Chlamydomonas_reinhardtii_CC4414_GSMM (pramotec/GSMN_chlamy), a genome-scale metabolic model of Chlamydomonas reinhardtii. It holds 10 reactions and 65 genes.

- ADP [chloroplast] + 4 H+ [thylakoid Lumen] + Phosphate [chloroplast] => ATP [chloroplast] + H2O [chloroplast] + 3 H+ [chloroplast]. ATP synthase (EC 3.6.3.14), encoded by g9206.t1 and g2020.t1 and g9714.t1. Included by getModelFromHomology
- fdxrd + h + nadp => fdxox + nadph in the cytosol. R01195 (EC 1.18.1.2), encoded by g10558.t1 or g18929.t1.
- FAD + Succinate => FADH2 + Fumarate in the chloroplast. succinate dehydrogenase (chloroplast) (EC 1.3.5.1), no gene assigned. additional rxns from iCre1355 model
- 2 H+ [chloroplast] + 2 Plastocyanin(Cu2+) [thylakoid Lumen] + reduced plastoquinone [thylakoid Lumen] => 4 H+ [thylakoid Lumen] + 2 Plastocyanin(Cu+) [thylakoid Lumen] + oxidized plastoquinone [thylakoid Lumen]. cytochrome b6/f complex, encoded by g2069.t1 and g2577.t1 and g12206.t1. Included by getModelFromHomology
- Oxidized ferredoxin + 2 H+ + 2 Plastocyanin(Cu+) + 2 photon (406 to 454 nm, indigo/blue) => Reduced ferredoxin + 2 Plastocyanin(Cu2+) in the thylakoid Lumen. photosystem I (blue light-activated), encoded by (g10462.t1 or g1067.t1 or g12425.t1 or g12759.t1 or g13060.t1 or g14190.t1 or g14682.t1 or g15121.t1 or g15663.t1 or g15714.t1 or g5642.t1 or g6707.t1 or g7126.t1 or g7372.t1 or g8848.t1 or g8971.t1 or g9336.t1 or g9677.t1 or g9686.t1) and g2577.t1 and (g1357.t1 or g6176.t1 or g6355.t1 or g832.t1) and g10892.t1 and g13929.t1 and OLD_iCre_Cre10.g420350.t1.2 and g9510.t1 and g784.t1 and g6830.t1 and g13994.t1 and g3359.t1 and g8176.t1 and g10278.t1 and g2560.t1 and g13565.t1. Included by getModelFromHomology
- Reduced ferredoxin [thylakoid Lumen] + 2 H+ [chloroplast] + 2 Plastocyanin(Cu2+) [thylakoid Lumen] => Oxidized ferredoxin [thylakoid Lumen] + 4 H+ [thylakoid Lumen] + 2 Plastocyanin(Cu+) [thylakoid Lumen]. Cyclic Electron Flow, encoded by (g1357.t1 or g6176.t1 or g6355.t1 or g832.t1) and g2577.t1 and g8295.t1 and g10892.t1. Included by getModelFromHomology
- Oxidized ferredoxin + 2 H+ + 2 Plastocyanin(Cu+) + 2 photon (662 to 691 nm, red) => Reduced ferredoxin + 2 Plastocyanin(Cu2+) in the thylakoid Lumen. photosystem I (red light-activated), encoded by (g10462.t1 or g1067.t1 or g12425.t1 or g12759.t1 or g13060.t1 or g14190.t1 or g14682.t1 or g15121.t1 or g15663.t1 or g15714.t1 or g5642.t1 or g6707.t1 or g7126.t1 or g7372.t1 or g8848.t1 or g8971.t1 or g9336.t1 or g9677.t1 or g9686.t1) and g2577.t1 and (g1357.t1 or g6176.t1 or g6355.t1 or g832.t1) and g10892.t1 and g13929.t1 and OLD_iCre_Cre10.g420350.t1.2 and g9510.t1 and g784.t1 and g6830.t1 and g13994.t1 and g3359.t1 and g8176.t1 and g10278.t1 and g2560.t1 and g13565.t1. Included by getModelFromHomology
- Reduced ferredoxin [thylakoid Lumen] + NADP+ [chloroplast] => Oxidized ferredoxin [thylakoid Lumen] + H+ [chloroplast] + NADPH [chloroplast]. ferredoxin---NADP+ reductase (EC 1.18.1.2), encoded by g14293.t1 and (g1357.t1 or g6176.t1 or g6355.t1 or g832.t1). Included by getModelFromHomology
- 2 H2O + 4 photon (378 to 482 nm, violet/blue) + 2 oxidized plastoquinone => O2 (Dummy metabolite to resolve Type IV path) + 2 reduced plastoquinone in the thylakoid Lumen. photosystem II (blue light-activated), encoded by g10258.t1 and (g13060.t1 or g15121.t1 or g15663.t1 or g2045.t1 or g8971.t1) and (g10462.t1 or g12425.t1 or g13060.t1 or g14190.t1 or g15121.t1 or g15663.t1 or g15714.t1 or g7126.t1 or g7372.t1 or g8848.t1 or g8971.t1 or g906.t1 or g9677.t1) and (g10462.t1 or g1067.t1 or g12425.t1 or g13060.t1 or g15121.t1 or g15663.t1 or g2045.t1 or g7126.t1 or g7372.t1 or g8848.t1 or g8971.t1 or g906.t1 or g9677.t1) and (g10462.t1 or g1067.t1 or g12425.t1 or g13060.t1 or g14682.t1 or g15121.t1 or g15663.t1 or g2045.t1 or g7126.t1 or g7372.t1 or g8848.t1 or g8971.t1 or g906.t1 or g9677.t1) and g4010.t1 and g13201.t1 and g2165.t1 and g11070.t1 and g255.t1 and g2445.t1 and g5974.t1 and g1378.t1 and g1379.t1 and g12545.t1 and g168.t1 and g11961.t1 and g8506.t1 and g14199.t1 and g13769.t1 and g7953.t1 and g3472.t1. Included by getModelFromHomology
- 2 H2O + 4 photon (659 to 684 nm, red) + 2 oxidized plastoquinone => O2 (Dummy metabolite to resolve Type IV path) + 2 reduced plastoquinone in the thylakoid Lumen. photosystem II (red light-activated), encoded by g10258.t1 and (g13060.t1 or g15121.t1 or g15663.t1 or g2045.t1 or g8971.t1) and (g10462.t1 or g12425.t1 or g13060.t1 or g14190.t1 or g15121.t1 or g15663.t1 or g15714.t1 or g7126.t1 or g7372.t1 or g8848.t1 or g8971.t1 or g906.t1 or g9677.t1) and (g10462.t1 or g1067.t1 or g12425.t1 or g13060.t1 or g15121.t1 or g15663.t1 or g2045.t1 or g7126.t1 or g7372.t1 or g8848.t1 or g8971.t1 or g906.t1 or g9677.t1) and (g10462.t1 or g1067.t1 or g12425.t1 or g13060.t1 or g14682.t1 or g15121.t1 or g15663.t1 or g2045.t1 or g7126.t1 or g7372.t1 or g8848.t1 or g8971.t1 or g906.t1 or g9677.t1) and g4010.t1 and g13201.t1 and g2165.t1 and g11070.t1 and g255.t1 and g2445.t1 and g5974.t1 and g1378.t1 and g1379.t1 and g12545.t1 and g168.t1 and g11961.t1 and g8506.t1 and g14199.t1 and g13769.t1 and g7953.t1 and g3472.t1. Included by getModelFromHomology

Genes: g9206.t1, g2020.t1, g9714.t1, g2069.t1, g2577.t1, g12206.t1, g1357.t1, g6176.t1, g6355.t1, g832.t1, g8295.t1, g10892.t1, g14293.t1, g10558.t1, g18929.t1, g10258.t1, g13060.t1, g15121.t1, g15663.t1, g2045.t1, g8971.t1, g10462.t1, g12425.t1, g14190.t1, g15714.t1, g7126.t1, g7372.t1, g8848.t1, g906.t1, g9677.t1, g1067.t1, g14682.t1, g4010.t1, g13201.t1, g2165.t1, g11070.t1, g255.t1, g2445.t1, g5974.t1, g1378.t1, g1379.t1, g12545.t1, g168.t1, g11961.t1, g8506.t1, g14199.t1, g13769.t1, g7953.t1, g3472.t1, g12759.t1, g5642.t1, g6707.t1, g9336.t1, g9686.t1, g13929.t1, OLD_iCre_Cre10.g420350.t1.2, g9510.t1, g784.t1, g6830.t1, g13994.t1, g3359.t1, g8176.t1, g10278.t1, g2560.t1, g13565.t1